A KEGG organism pathway
Organism: Francisella philomiragia GA01-2801 (Prokaryotes > Bacteria > other Gammaproteobacteria > Francisella)
Projected from a reference pathway through KEGG orthologs, so not all of it need apply to this organism.

## Genes
- LA02_717: NUDIX domain protein [K08311; EC 3.6.1.-]
- LA02_1113: ribonuclease, Rne/Rng family domain protein [K08300; EC 3.1.26.12]
- eno (LA02_1301): phosphopyruvate hydratase [K01689; EC 4.2.1.11]
- eno (LA02_1830): phosphopyruvate hydratase [K01689; EC 4.2.1.11]
- pnp (LA02_1842): polyribonucleotide nucleotidyltransferase [K00962; EC 2.7.7.8]
- LA02_1478: DEAD/DEAH box helicase family protein [K11927; EC 5.6.2.7]
- rnr (LA02_831): ribonuclease R [K12573; EC 3.1.13.1]
- LA02_1580: hypothetical protein [K05592; EC 5.6.2.7]
- LA02_1125: hypothetical protein [K05592; EC 5.6.2.7]
- rho (LA02_927): transcription termination factor Rho [K03628]
- dnaK (LA02_1081): chaperone protein DnaK [K04043]
- groL (LA02_758): chaperonin GroL [K04077; EC 5.6.1.7]
- hfq (LA02_1701): RNA chaperone Hfq [K03666]
- ppk2 (LA02_821): polyphosphate kinase 2 [K22468; EC 2.7.4.34]

This pathway is RNA degradation - Francisella philomiragia GA01-2801.
KEGG pathway fpj03018
Class: Genetic Information Processing > Folding, sorting and degradation
